One subsystem of KBase model GCF_000204135.1, a genome-scale metabolic model of Chlamydia pecorum E58: 5 reactions and 2 genes.
The model file names no subsystems; reactions are grouped by the subsystem or pathway that their identifiers have in BiGG, VMH, KEGG or MetaCyc, so a group may be only a fragment of its pathway.

- H2O + Bactoprenyl diphosphate → Phosphate + 2 H+ + Undecaprenylphosphate in the cytosol. Undecaprenyl-diphosphate phosphohydrolase (EC 3.6.1.27), no gene assigned. KEGG R05627.
- Undecaprenylphosphate + UDPMurAc(oyl-L-Ala-D-gamma-Glu-L-Lys-D-Ala-D-Ala) ⇌ UMP + MurAc(oyl-L-Ala-D-gamma-Glu-L-Lys-D-Ala-D-Ala)-diphospho- undecaprenol in the cytosol. UDPMurAc(oyl-L-Ala-D-gamma-Glu-L-Lys-D-Ala-D-Ala):undecaprenyl-phosphate phospho-N-acetylmuramoyl-pentapeptide-transferase (EC 2.7.8.13), encoded by G5S_RS00605. KEGG R05629.
- Undecaprenylphosphate + UDP-N-acetylmuramoyl-L-alanyl-D-glutamyl-6-carboxy-L-lysyl-D-alanyl- D-alanine ⇌ UMP + Undecaprenyl-diphospho-N-acetylmuramoyl-L-alanyl-D-glutamyl-meso-2-6-diaminopimeloyl-D-alanyl-D-alanine in the cytosol. UDP-N-acetylmuramoyl-L-alanyl-gamma-D-glutamyl-meso-2,6-diaminopimeloyl-D-alanyl-D-alanine:undecaprenyl-phosphate phospho-N-acetylmuramoyl-pentapeptide-transferase (EC 2.7.8.13), encoded by G5S_RS00605. KEGG R05630.
- UDP-N-acetylglucosamine + Undecaprenyl-diphospho-N-acetylmuramoyl-L-alanyl-D-glutamyl-meso-2-6-diaminopimeloyl-D-alanyl-D-alanine ⇌ UDP + Undecaprenyl-diphospho-N-acetylmuramoyl--N-acetylglucosamine-L-ala-D-glu-meso-2-6-diaminopimeloyl-D-ala-D-ala in the cytosol. UDP-N-acetyl-D-glucosamine:undecaprenyl-diphospho-N-acetylmuramoyl-L-alanyl-gamma-D-glutamyl-meso-2,6-diaminopimeloyl-D-alanyl-D-alanine 4-beta-N-acetylglucosaminlytransferase (EC 2.4.1.227), encoded by G5S_RS00585. KEGG R05032.
- UDP-N-acetylglucosamine + MurAc(oyl-L-Ala-D-gamma-Glu-L-Lys-D-Ala-D-Ala)-diphospho- undecaprenol ⇌ UDP + Undecaprenyl-diphospho-N-acetylmuramoyl-(N-acetylglucosamine)-L-alanyl-gamma-D-glutamyl-L-lysyl-D-alanyl-D-alanine in the cytosol. UDP-N-acetyl-D-glucosamine:N-acetyl-alpha-D-muramyl(oyl-L-Ala-gamma-D-Glu-L-Lys-D-Ala-D-Ala)-diphosphoundecaprenol 4-beta-N-acetylglucosaminlytransferase (EC 2.4.1.227), encoded by G5S_RS00585. KEGG R05662.

Subsystem: Peptidoglycan biosynthesis